PlantCoreMetabolism v1.3.0 (lisa-schoenherr/BHAC_C3_C4_model): argininedegradationI(arginasepathway)
Organism: an organism or community that the file does not name
4 reactions.

1. ARGINASE-RXN:Arginase, EC 3.5.3.1
   L-Arginine + H2O → L-ORNITHINE + Urea  (mitochondrion)

2. ORNITHINE-GLU-AMINOTRANSFORASE-RXN:Ornithine--oxo-acid aminotransferase, EC 2.6.1.13
   2-KETOGLUTARATE + L-ORNITHINE ⇌ L GLUTAMATE GAMMA SEMIALDEHYDE + L-Glutamate  (mitochondrion)

3. SPONTPRO-RXN:NIL
   L GLUTAMATE GAMMA SEMIALDEHYDE ⇌ H+ + L-DELTA-PYRROLINE_5-CARBOXYLATE + H2O  (mitochondrion)

4. SPONTPRO-RXN:NIL
   L-GLUTAMATE-GAMMA-SEMIALDEHYDE_c ⇌ L-DELTA1-PYRROLINE-5-CARBOXYLATE_c + H2O  (cytoplasm)